Pathway: Pathogenic Escherichia coli infection - Yersinia enterocolitica 2516-87
KEGG pathway yet05130
Organism: Yersinia enterocolitica 2516-87 (Prokaryotes > Bacteria > Enterobacteria > Yersinia)
Derived from the reference map by orthology, which does not show that the pathway is active here.
Class: Human Diseases > Infectious disease: bacterial

[Genes]
* gap (CH48_3955): glyceraldehyde-3-phosphate dehydrogenase, type I [K00134; EC 1.2.1.12]
* eprI (CH48_1293): type III secretion apparatus needle protein [K03221]
* eprI (CH48_4197): type III secretion apparatus needle protein [K03221]
